One subsystem of Escherichia_coli_O85:H1_strain_03-3638_SEED_model (emmamglass/reconstructor), a genome-scale metabolic model of Escherichia coli O85:H1: 13 reactions and 10 genes.
The model file names no subsystems; reactions are grouped by the subsystem or pathway that their identifiers have in BiGG, VMH, KEGG or MetaCyc, so a group may be only a fragment of its pathway.

- 2-Oxoglutarate + L-histidinol-phosphate <=> L-Glutamate + imidazole acetol-phosphate in the cytosol_0. 5-Amino-2-oxopentanoate:2-oxoglutarate aminotransferase (EC 2.6.1.9), encoded by unknown gene and fig|2848143.3.peg.4760.
- L-Glutamate + Formamide => H2O + N-Formimino-L-glutamate in the cytosol_0. N-Formimino-L-glutamate formiminohydrolase (EC 3.5.3.8), encoded by fig|2848143.3.peg.2625.
- L-Glutamate + 5-Formiminotetrahydrofolate <=> Tetrahydrofolate + N-Formimino-L-glutamate in the cytosol_0. 5-Formiminotetrahydrofolate:L-glutamate N-formiminotransferase (EC 2.1.2.5), encoded by fig|2848143.3.peg.3455.
- H2O + L-histidinol-phosphate => Phosphate + L-Histidinol in the cytosol_0. L-Histidinol-phosphate phosphohydrolase (EC 3.1.3.15), encoded by fig|2848143.3.peg.4759.
- NAD + L-Histidinol <=> NADH + H+ + L-Histidinal in the cytosol_0. L-Histidinol:NAD+ oxidoreductase (EC 1.1.1.23), encoded by fig|2848143.3.peg.4761 or fig|2848143.3.peg.4761.
- H2O + NAD + L-Histidinal => NADH + 2 H+ + L-Histidine in the cytosol_0. L-Histidinal:NAD+ oxidoreductase (EC 1.1.1.23), encoded by fig|2848143.3.peg.4761 or fig|2848143.3.peg.4761.
- H+ + L-Histidine <=> CO2 + Histamine in the cytosol_0. L histidine carboxy lyase histamine forming (EC 4.1.1.22, 4.1.1.28), encoded by fig|2848143.3.peg.2671.
- H2O + N-Formyl-L-aspartate <=> L-Aspartate + Formate in the cytosol_0. N-Formyl-L-aspartate amidohydrolase (EC 3.5.1.15, 3.5.1.8), encoded by fig|2848143.3.peg.241.
- H2O + Phosphoribosyl-ATP => PPi + 2 H+ + Phosphoribosyl-AMP in the cytosol_0. Phosphoribosyl-ATP pyrophosphohydrolase (EC 3.6.1.31), encoded by fig|2848143.3.peg.4755 and fig|2848143.3.peg.4755.
- H2O + Phosphoribosyl-AMP <=> phosphoribosylformiminoaicar-phosphate in the cytosol_0. 1-(5-phospho-D-ribosyl)-AMP 1,6-hydrolase (EC 3.5.4.19), encoded by fig|2848143.3.peg.4755 and fig|2848143.3.peg.4755.
- H+ + phosphoribosylformiminoaicar-phosphate <=> phosphoribulosylformimino-AICAR-phosphate in the cytosol_0. N 5 Phospho D ribosylformimino 5 amino 1 5 phospho D ribosyl 4 imidazolecarboxamide ketol isomerase (EC 5.3.1.16), encoded by fig|2848143.3.peg.4757.
- L-Glutamine + phosphoribulosylformimino-AICAR-phosphate => L-Glutamate + 2 H+ + D-erythro-imidazol-glycerol-phosphate + AICAR in the cytosol_0. Imidazole-glycerol-3-phosphate synthase (EC 2.4.2.-, 4.1.3.-, 4.3.2.10), encoded by fig|2848143.3.peg.4756 and unknown gene.
- D-erythro-imidazol-glycerol-phosphate => H2O + imidazole acetol-phosphate in the cytosol_0. D-erythro-1-(Imidazol-4-yl)glycerol 3-phosphate hydro-lyase (EC 4.2.1.19), encoded by fig|2848143.3.peg.4759.

Subsystem: Histidine metabolism